AGORA2 Streptococcus mutans U2A: CoA synthesis
Organism: Streptococcus mutans U2A
10 reactions and 12 genes.

1. 2 dehydropantoate formaldehyde lyase 3 methyl 2 oxobutanoate forming
   2-Dehydropantoate ⇌ 3-methyl-2-oxobutanoate + formaldehyde  (cytosol)
   Genes: SMU86_RS04515

2. acyl-carrier protein synthase, EC 2.7.8.7
   apoprotein + CoA → acyl carrier protein + H+ + adenosine 3,5-bismonophosphate(4-)  (cytosol)
   Genes: SMU86_RS03780

3. 2 dehydropantoate 2 reductase, EC 1.1.1.169
   2-Dehydropantoate + H+ + NADPH ⇌ NADP+ + (R)-Pantoate  (cytosol)
   Genes: SMU86_RS03680 or ilvC [WP_002262760.1]

4. Pantothenate Kinase, EC 2.7.1.33
   ATP + (R)-Pantothenate → D-4-Phosphopantothenate + ADP + H+  (cytosol)
   Genes: 857116.3.45_7.peg

5. Phosphopantothenate-Cysteine Ligase, EC 6.3.2.-, 6.3.2.5
   D-4-Phosphopantothenate + ATP + L-cysteine → N-((R)-4-Phosphopantothenoyl)-L-cysteine + AMP + H+ + Diphosphate  (cytosol)
   Genes: SMU86_RS09520 or SMU86_RS01965

6. Phosphopantothenoylcysteine Decarboxylase, EC 4.1.1.36
   N-((R)-4-Phosphopantothenoyl)-L-cysteine + H+ → CO2 + Pantetheine 4-phosphate  (cytosol)
   Genes: 857116.3.1650.peg or 857116.3.91.peg

7. Phosphopantetheine Adenylyltransferase (Ec 2.7.7.3)
   ATP + H+ + Pantetheine 4-phosphate → Dephospho-CoA + Diphosphate  (cytosol)
   Genes: 857116.3.451_15.peg

8. Dephospho Coenzyme A Kinase, EC 2.7.1.24
   ATP + Dephospho-CoA → ADP + CoA + H+  (cytosol)
   Genes: 857116.3.1502_12.peg

9. ATP:Pantothenate 4-Phosphotransferase, EC 2.7.1.33
   ATP + pantetheine ⇌ ADP + H+ + Pantetheine 4-phosphate  (cytosol)
   Genes: 857116.3.45_7.peg

10. (R)-4-Phosphopantothenate:L-Cysteine Ligase Ec:6.3.2.5
   D-4-Phosphopantothenate + CTP + L-cysteine → N-((R)-4-Phosphopantothenoyl)-L-cysteine + CMP + H+ + Diphosphate  (cytosol)
   Genes: 857116.3.1650.peg or 857116.3.92.peg

Genes: SMU86_RS04515, SMU86_RS03780, 857116.3.1502_12.peg, SMU86_RS03680, ilvC, 857116.3.45_7.peg, 857116.3.1650.peg, 857116.3.91.peg, SMU86_RS09520, SMU86_RS01965, 857116.3.451_15.peg, 857116.3.92.peg